Cell Envelope Biosynthesis in an organism or community that the file does not name
Subsystem of SRR9274903.asm1 (Gibbons-Lab/2021_microbiome_course_data), a genome-scale metabolic model of an organism or community that the file does not name. It holds 45 reactions and 34 genes.
The model file names no subsystems; reactions are grouped by the subsystem or pathway that their identifiers have in BiGG, VMH, KEGG or MetaCyc, so a group may be only a fragment of its pathway.

- (R)-3-Hydroxyoctanoyl-[acyl-carrier protein] => H2O + Trans-Oct-2-enoyl-[acyl-carrier protein] in the cytosol. 3-hydroxyacyl-[acyl-carrier-protein] dehydratase (n-C8:0) (EC 2.3.1.-, 2.3.1.85, 2.3.1.86, 4.2.1.58, 4.2.1.59, 4.2.1.61), encoded by k141_939_155.
- H+ + NADH + Trans-Oct-2-enoyl-[acyl-carrier protein] => NAD+ + Octanoyl-ACP (n-C8:0ACP) in the cytosol. Enoyl-[acyl-carrier-protein] reductase (NADH) (n-C8:0) (EC 2.3.1.-), encoded by k141_471_8.
- H2O + Octanoyl-ACP (n-C8:0ACP) => Acyl carrier protein + H+ + Octanoate (n-C8:0) in the cytosol. Fatty-acyl-ACP hydrolase (EC 3.1.2.21), no gene assigned.
- Acyl carrier protein + ATP + Tetradecenoate (n-C14:1) => AMP + Diphosphate + Cis-tetradec-7-enoyl-[acyl-carrier protein] (n-C14:1) in the cytosol. Acyl-[acyl-carrier-protein] synthetase  (n-C14:1) (EC 6.2.1.20), encoded by k141_243_16 or k141_766_78 or (k141_1019_47 and k141_243_16) or (k141_243_16 and k141_882_13).
- Acyl carrier protein + ATP + Hexadecenoate (n-C16:1) => AMP + Cis-hexadec-9-enoyl-[acyl-carrier protein] (n-C16:1) + Diphosphate in the cytosol. Acyl-[acyl-carrier-protein] synthetase  (n-C16:1), encoded by k141_243_16 or k141_766_78 or (k141_1019_47 and k141_243_16) or (k141_243_16 and k141_882_13).
- Acyl carrier protein + ATP + Dodecanoate (n-C12:0) => AMP + Dodecanoyl-ACP (n-C12:0ACP) + Diphosphate in the cytosol. Acyl-[acyl-carrier-protein] synthetase  (n-C12:0) (EC 6.2.1.), encoded by k141_243_16 or k141_766_78 or (k141_1019_47 and k141_243_16) or (k141_243_16 and k141_882_13).
- Acyl carrier protein + ATP + Octanoate (n-C8:0) => AMP + Octanoyl-ACP (n-C8:0ACP) + Diphosphate in the cytosol. Acyl-[acyl-carrier-protein] synthetase  (n-C8:0) (EC 6.2.1.), encoded by k141_243_16 or k141_766_78 or (k141_1019_47 and k141_243_16) or (k141_243_16 and k141_882_13).
- 2 D-Alanine + ATP <=> ADP + D-Alanyl-D-alanine + H+ + Phosphate in the cytosol. D-alanine-D-alanine ligase (reversible) (EC 6.3.2.4), encoded by k141_503_179.
- D-Alanyl-D-alanine + ATP + UDP-N-acetylmuramoyl-L-alanyl-D-gamma-glutamyl-meso-2,6-diaminopimelate => ADP + H+ + Phosphate + UDP-N-acetylmuramoyl-L-alanyl-D-glutamyl-meso-2,6-diaminopimeloyl-D-alanyl-D-alanine in the cytosol. UDP-N-acetylmuramoyl-L-alanyl-D-glutamyl-meso-2,6-diaminopimeloyl-D-alanyl-D-alanine synthetase (EC 6.3.2.10), encoded by k141_503_156 or k141_939_66.
- Undecaprenyl phosphate + UDP-N-acetylmuramoyl-L-alanyl-D-glutamyl-meso-2,6-diaminopimeloyl-D-alanyl-D-alanine => Undecaprenyl-diphospho-N-acetylmuramoyl-L-alanyl-D-glutamyl-meso-2,6-diaminopimeloyl-D-alanyl-D-alanine + UMP in the cytosol. Phospho-N-acetylmuramoyl-pentapeptide-transferase (meso-2,6-diaminopimelate) (EC 2.7.8.13), encoded by k141_503_33.
- UDP-N-acetyl-D-glucosamine + Undecaprenyl-diphospho-N-acetylmuramoyl-L-alanyl-D-glutamyl-meso-2,6-diaminopimeloyl-D-alanyl-D-alanine => H+ + Undecaprenyl-diphospho-N-acetylmuramoyl-(N-acetylglucosamine)-L-ala-D-glu-meso-2,6-diaminopimeloyl-D-ala-D-ala + UDP in the cytosol. UDP-N-acetylglucosamine-N-acetylmuramyl-(pentapeptide)pyrophosphoryl-undecaprenol N-acetylglucosamine transferase (EC 2.4.1.227), encoded by k141_503_30.
- ATP [cytosol] + CoA [cytosol] + Decanoate (n-C10:0) [periplasm] + H+ [periplasm] => AMP [cytosol] + Decanoyl-CoA (n-C10:0CoA) [cytosol] + H+ [cytosol] + Diphosphate [cytosol]. Fatty-acid-CoA ligase (decanoate transport via vectoral Co-A coupling), encoded by k141_256_23 or k141_256_36 or k141_766_78 or k141_802_67.
- Decanoyl-CoA (n-C10:0CoA) + H2O => CoA + Decanoate (n-C10:0) + H+ in the cytosol. Fatty-acid-CoA thioesterase (decanoate) (EC 3.1.2.2), no gene assigned.
- ATP [cytosol] + CoA [cytosol] + Dodecanoate (n-C12:0) [periplasm] + H+ [periplasm] => AMP [cytosol] + Dodecanoyl-CoA (n-C12:0CoA) [cytosol] + H+ [cytosol] + Diphosphate [cytosol]. Fatty-acid-CoA ligase (dodecanoate transport via vectoral Co-A coupling), encoded by k141_256_23 or k141_256_36 or k141_766_78 or k141_802_67.
- Dodecanoyl-CoA (n-C12:0CoA) + H2O => CoA + Dodecanoate (n-C12:0) + H+ in the cytosol. Fatty-acid-CoA thioesterase (dodecanoate) (EC 3.1.2.2), no gene assigned.
- ATP [cytosol] + CoA [cytosol] + H+ [periplasm] + Tetradecanoate (n-C14:0) [periplasm] => AMP [cytosol] + H+ [cytosol] + Diphosphate [cytosol] + Tetradecanoyl-CoA (n-C14:0CoA) [cytosol]. Fatty-acid-CoA ligase (tetradecanoate transport via vectoral Co-A coupling), encoded by k141_256_23 or k141_256_36 or k141_766_78 or k141_802_67.
- H2O + Tetradecanoyl-CoA (n-C14:0CoA) => CoA + H+ + Tetradecanoate (n-C14:0) in the cytosol. Fatty-acid-CoA thioesterase (tetradecanoate) (EC 3.1.2.2), no gene assigned.
- ATP [cytosol] + CoA [cytosol] + H+ [periplasm] + Tetradecenoate (n-C14:1) [periplasm] => AMP [cytosol] + H+ [cytosol] + Diphosphate [cytosol] + Tetradecenoyl-CoA (n-C14:1CoA) [cytosol]. Fatty-acid-CoA ligase (tetradecenoate transport via vectoral Co-A coupling), encoded by k141_256_23 or k141_256_36 or k141_766_78 or k141_802_67.
- H2O + Tetradecenoyl-CoA (n-C14:1CoA) => CoA + H+ + Tetradecenoate (n-C14:1) in the cytosol. Fatty-acid-CoA thioesterase (tetradecenoate), no gene assigned.
- ATP [cytosol] + CoA [cytosol] + H+ [periplasm] + Hexadecanoate (n-C16:0) [periplasm] => AMP [cytosol] + H+ [cytosol] + Palmitoyl-CoA (n-C16:0CoA) [cytosol] + Diphosphate [cytosol]. Fatty-acid-CoA ligase (hexadecanoate transport via vectoral Co-A coupling), encoded by k141_256_23 or k141_256_36 or k141_766_78 or k141_802_67.
- H2O + Palmitoyl-CoA (n-C16:0CoA) => CoA + H+ + Hexadecanoate (n-C16:0) in the cytosol. Fatty-acid-CoA thioesterase (hexadecanoate) (EC 3.1.2.2, 3.1.2.22), no gene assigned.
- ATP [cytosol] + CoA [cytosol] + H+ [periplasm] + Hexadecenoate (n-C16:1) [periplasm] => AMP [cytosol] + H+ [cytosol] + Hexadecenoyl-CoA (n-C16:1CoA) [cytosol] + Diphosphate [cytosol]. Fatty-acid-CoA ligase (hexadecenoate transport via vectoral Co-A coupling), encoded by k141_256_23 or k141_256_36 or k141_766_78 or k141_802_67.
- H2O + Hexadecenoyl-CoA (n-C16:1CoA) => CoA + H+ + Hexadecenoate (n-C16:1) in the cytosol. Fatty-acid-CoA thioesterase (hexadecenoate), no gene assigned.
- ATP [cytosol] + CoA [cytosol] + H+ [periplasm] + Octadecanoate (n-C18:0) [periplasm] => AMP [cytosol] + H+ [cytosol] + Diphosphate [cytosol] + Stearoyl-CoA (n-C18:0CoA) [cytosol]. Fatty-acid-CoA ligase (octadecanoate transport via vectoral Co-A coupling), encoded by k141_256_23 or k141_256_36 or k141_766_78 or k141_802_67.
- H2O + Stearoyl-CoA (n-C18:0CoA) => CoA + H+ + Octadecanoate (n-C18:0) in the cytosol. Fatty-acid-CoA thioesterase (octadecanoate) (EC 3.1.2.2), no gene assigned.
- ATP [cytosol] + CoA [cytosol] + H+ [periplasm] + Octadecenoate (n-C18:1) [periplasm] => AMP [cytosol] + H+ [cytosol] + Octadecenoyl-CoA (n-C18:1CoA) [cytosol] + Diphosphate [cytosol]. Fatty-acid-CoA ligase (octadecenoate transport via vectoral Co-A coupling), encoded by k141_256_23 or k141_256_36 or k141_766_78 or k141_802_67.
- H2O + Octadecenoyl-CoA (n-C18:1CoA) => CoA + H+ + Octadecenoate (n-C18:1) in the cytosol. Fatty-acid-CoA thioesterase (octadecenoate), no gene assigned.
- ATP [cytosol] + CoA [cytosol] + H+ [periplasm] + Hexanoate (n-C6:0) [periplasm] => AMP [cytosol] + H+ [cytosol] + Hexanoyl-CoA (n-C6:0CoA) [cytosol] + Diphosphate [cytosol]. Fatty-acid-CoA ligase (hexanoate transport via vectoral Co-A coupling), encoded by k141_256_23 or k141_256_36 or k141_766_78 or k141_802_67.
- H2O + Hexanoyl-CoA (n-C6:0CoA) => CoA + H+ + Hexanoate (n-C6:0) in the cytosol. Fatty-acid-CoA thioesterase (hexanoate), no gene assigned.
- ATP [cytosol] + CoA [cytosol] + H+ [periplasm] + Octanoate (n-C8:0) [periplasm] => AMP [cytosol] + H+ [cytosol] + Octanoyl-CoA (n-C8:0CoA) [cytosol] + Diphosphate [cytosol]. Fatty-acid-CoA ligase (octanoate transport via vectoral Co-A coupling), encoded by k141_256_23 or k141_256_36 or k141_766_78 or k141_802_67.
- Acetyl-CoA + D-Glucosamine 1-phosphate => N-Acetyl-D-glucosamine 1-phosphate + CoA + H+ in the cytosol. Glucosamine-1-phosphate N-acetyltransferase (EC 2.3.1.157, 2.3.1.4), encoded by k141_1102_110 or k141_801_30 or k141_953_59.
- N-Acetyl-D-glucosamine 1-phosphate + H+ + UTP => Diphosphate + UDP-N-acetyl-D-glucosamine in the cytosol. UDP-N-acetylglucosamine diphosphorylase (EC 2.7.7.23), encoded by k141_1102_110 or k141_801_30 or k141_953_59.
- Phosphoenolpyruvate + UDP-N-acetyl-D-glucosamine => Phosphate + UDP-N-acetyl-3-O-(1-carboxyvinyl)-D-glucosamine in the cytosol. UDP-N-acetylglucosamine 1-carboxyvinyltransferase (EC 2.5.1.7), encoded by k141_819_19.
- H+ + NADPH + UDP-N-acetyl-3-O-(1-carboxyvinyl)-D-glucosamine => NADP+ + UDP-N-acetylmuramate in the cytosol. UDP-N-acetylenolpyruvoylglucosamine reductase (EC 1.3.1.98), encoded by k141_471_127.
- L-Alanine + ATP + UDP-N-acetylmuramate => ADP + H+ + Phosphate + UDP-N-acetylmuramoyl-L-alanine in the cytosol. UDP-N-acetylmuramoyl-L-alanine synthetase (EC 6.3.2.8), encoded by k141_503_29 or k141_503_32.
- ATP + D-Glutamate + UDP-N-acetylmuramoyl-L-alanine => ADP + H+ + Phosphate + UDP-N-acetylmuramoyl-L-alanyl-D-glutamate in the cytosol. UDP-N-acetylmuramoyl-L-alanyl-D-glutamate synthetase (EC 6.3.2.9), encoded by k141_503_32.
- Meso-2,6-Diaminoheptanedioate + ATP + UDP-N-acetylmuramoyl-L-alanyl-D-glutamate => ADP + H+ + Phosphate + UDP-N-acetylmuramoyl-L-alanyl-D-gamma-glutamyl-meso-2,6-diaminopimelate in the cytosol. UDP-N-acetylmuramoyl-L-alanyl-D-glutamyl-meso-2,6-diaminopimelate synthetase (EC 6.3.2.13), encoded by k141_503_34.
- D-Glucose 1-phosphate + H+ + UTP => Diphosphate + UDPglucose in the cytosol. UTP-glucose-1-phosphate uridylyltransferase (irreversible) (EC 2.7.7.64, 2.7.7.9), encoded by k141_1102_4 or k141_819_50 or (k141_1019_32 and k141_1102_4).
- D-Fructose 6-phosphate + L-Glutamine => D-Glucosamine 6-phosphate + L-Glutamate in the cytosol. Glutamine-fructose-6-phosphate transaminase (EC 2.6.1.16), encoded by k141_766_101.
- D-Glucosamine 1-phosphate <=> D-Glucosamine 6-phosphate in the cytosol. Phosphoglucosamine mutase (EC 5.4.2.10), encoded by k141_525_4 or k141_882_63.
- D-Glutamate <=> L-Glutamate in the cytosol. Glutamate racemase (EC 5.1.1.3), encoded by k141_503_187.
- GDP + H+ + D-Mannose 1-phosphate => GDP-D-mannose + Phosphate in the cytosol. Mannose-1-phosphate guanylyltransferase (GDP) (EC 2.7.7.22), encoded by k141_1019_32 or k141_243_88 or k141_764_35.
- H2O + 1D-myo-Inositol 1-phosphate => Myo-Inositol + Phosphate in the cytosol. Myo-inositol 1-phosphatase (EC 3.1.3.25), encoded by k141_587_42.
- H2O + Undecaprenyl diphosphate => H+ + Phosphate + Undecaprenyl phosphate in the cytosol. Undecaprenyl-diphosphatase, encoded by k141_379_82 or k141_944_16.
- H2O + Undecaprenyl diphosphate => H+ + Phosphate + Undecaprenyl phosphate in the extracellular space. Undecaprenyl-diphosphatase (periplasm), encoded by k141_944_16.

Genes: k141_939_155, k141_243_16, k141_766_78, k141_1019_47, k141_882_13, k141_503_179, k141_471_8, k141_256_23, k141_256_36, k141_802_67, k141_1102_110, k141_801_30, k141_953_59, k141_1102_4, k141_819_50, k141_1019_32, k141_766_101, k141_503_187, k141_243_88, k141_764_35, k141_587_42, k141_503_33, k141_525_4, k141_882_63, k141_503_34, k141_819_19, k141_503_30, k141_503_32, k141_503_29, k141_471_127, k141_379_82, k141_944_16, k141_503_156, k141_939_66